Reactions with no subsystem in an organism or community that the file does not name (part 3 of 17)
Subsystem of HepG2_ecModel (SysBioChalmers/EnzymeConstrained_humanModels), a genome-scale metabolic model of an organism or community that the file does not name. It holds 5228 reactions and 2070 genes.

512. (No2)
   6.03865e-06 prot_Q99538 [extracellular] + pmet_HMR_5285 [lysosome] -> 142 ADP [lysosome] + 21 alanine [lysosome] + 20 arginine [lysosome] + 11 asparagine [lysosome] + 10 aspartate [lysosome] + 5 cysteine [lysosome] + 22 glutamate [lysosome] + 17 glutamine [lysosome] + 21 glycine [lysosome] + 6 histidine [lysosome] + 10 isoleucine [lysosome] + 31 leucine [lysosome] + 19 lysine [lysosome] + 12 methionine [lysosome] + 6 phenylalanine [lysosome] + 142 Pi [lysosome] + 12 proline [lysosome] + 20 serine [lysosome] + 12 threonine [lysosome] + 5 tryptophan [lysosome] + 4 tyrosine [lysosome] + 21 valine [lysosome]

513. (No3)
   0.000109794 prot_P09668 [extracellular] + pmet_HMR_5285 [lysosome] -> 142 ADP [lysosome] + 21 alanine [lysosome] + 20 arginine [lysosome] + 11 asparagine [lysosome] + 10 aspartate [lysosome] + 5 cysteine [lysosome] + 22 glutamate [lysosome] + 17 glutamine [lysosome] + 21 glycine [lysosome] + 6 histidine [lysosome] + 10 isoleucine [lysosome] + 31 leucine [lysosome] + 19 lysine [lysosome] + 12 methionine [lysosome] + 6 phenylalanine [lysosome] + 142 Pi [lysosome] + 12 proline [lysosome] + 20 serine [lysosome] + 12 threonine [lysosome] + 5 tryptophan [lysosome] + 4 tyrosine [lysosome] + 21 valine [lysosome]

514. (No4)
   9.48047e-07 prot_P53634 [extracellular] + pmet_HMR_5285 [lysosome] -> 142 ADP [lysosome] + 21 alanine [lysosome] + 20 arginine [lysosome] + 11 asparagine [lysosome] + 10 aspartate [lysosome] + 5 cysteine [lysosome] + 22 glutamate [lysosome] + 17 glutamine [lysosome] + 21 glycine [lysosome] + 6 histidine [lysosome] + 10 isoleucine [lysosome] + 31 leucine [lysosome] + 19 lysine [lysosome] + 12 methionine [lysosome] + 6 phenylalanine [lysosome] + 142 Pi [lysosome] + 12 proline [lysosome] + 20 serine [lysosome] + 12 threonine [lysosome] + 5 tryptophan [lysosome] + 4 tyrosine [lysosome] + 21 valine [lysosome]

515. (No5)
   8.84643e-06 prot_P07339 [extracellular] + pmet_HMR_5285 [lysosome] -> 142 ADP [lysosome] + 21 alanine [lysosome] + 20 arginine [lysosome] + 11 asparagine [lysosome] + 10 aspartate [lysosome] + 5 cysteine [lysosome] + 22 glutamate [lysosome] + 17 glutamine [lysosome] + 21 glycine [lysosome] + 6 histidine [lysosome] + 10 isoleucine [lysosome] + 31 leucine [lysosome] + 19 lysine [lysosome] + 12 methionine [lysosome] + 6 phenylalanine [lysosome] + 142 Pi [lysosome] + 12 proline [lysosome] + 20 serine [lysosome] + 12 threonine [lysosome] + 5 tryptophan [lysosome] + 4 tyrosine [lysosome] + 21 valine [lysosome]

516. (No6)
   5.55556e-06 prot_P07711 [extracellular] + pmet_HMR_5285 [lysosome] -> 142 ADP [lysosome] + 21 alanine [lysosome] + 20 arginine [lysosome] + 11 asparagine [lysosome] + 10 aspartate [lysosome] + 5 cysteine [lysosome] + 22 glutamate [lysosome] + 17 glutamine [lysosome] + 21 glycine [lysosome] + 6 histidine [lysosome] + 10 isoleucine [lysosome] + 31 leucine [lysosome] + 19 lysine [lysosome] + 12 methionine [lysosome] + 6 phenylalanine [lysosome] + 142 Pi [lysosome] + 12 proline [lysosome] + 20 serine [lysosome] + 12 threonine [lysosome] + 5 tryptophan [lysosome] + 4 tyrosine [lysosome] + 21 valine [lysosome]

517. (No7)
   1.78063e-06 prot_O60911 [extracellular] + pmet_HMR_5285 [lysosome] -> 142 ADP [lysosome] + 21 alanine [lysosome] + 20 arginine [lysosome] + 11 asparagine [lysosome] + 10 aspartate [lysosome] + 5 cysteine [lysosome] + 22 glutamate [lysosome] + 17 glutamine [lysosome] + 21 glycine [lysosome] + 6 histidine [lysosome] + 10 isoleucine [lysosome] + 31 leucine [lysosome] + 19 lysine [lysosome] + 12 methionine [lysosome] + 6 phenylalanine [lysosome] + 142 Pi [lysosome] + 12 proline [lysosome] + 20 serine [lysosome] + 12 threonine [lysosome] + 5 tryptophan [lysosome] + 4 tyrosine [lysosome] + 21 valine [lysosome]

518. (No8)
   7.63126e-07 prot_P07858 [extracellular] + pmet_HMR_5285 [lysosome] -> 142 ADP [lysosome] + 21 alanine [lysosome] + 20 arginine [lysosome] + 11 asparagine [lysosome] + 10 aspartate [lysosome] + 5 cysteine [lysosome] + 22 glutamate [lysosome] + 17 glutamine [lysosome] + 21 glycine [lysosome] + 6 histidine [lysosome] + 10 isoleucine [lysosome] + 31 leucine [lysosome] + 19 lysine [lysosome] + 12 methionine [lysosome] + 6 phenylalanine [lysosome] + 142 Pi [lysosome] + 12 proline [lysosome] + 20 serine [lysosome] + 12 threonine [lysosome] + 5 tryptophan [lysosome] + 4 tyrosine [lysosome] + 21 valine [lysosome]

519. (No9)
   6.66773e-06 prot_Q5IS74 [extracellular] + pmet_HMR_5285 [lysosome] -> 142 ADP [lysosome] + 21 alanine [lysosome] + 20 arginine [lysosome] + 11 asparagine [lysosome] + 10 aspartate [lysosome] + 5 cysteine [lysosome] + 22 glutamate [lysosome] + 17 glutamine [lysosome] + 21 glycine [lysosome] + 6 histidine [lysosome] + 10 isoleucine [lysosome] + 31 leucine [lysosome] + 19 lysine [lysosome] + 12 methionine [lysosome] + 6 phenylalanine [lysosome] + 142 Pi [lysosome] + 12 proline [lysosome] + 20 serine [lysosome] + 12 threonine [lysosome] + 5 tryptophan [lysosome] + 4 tyrosine [lysosome] + 21 valine [lysosome]

520. (No10)
   7.71605e-07 prot_P14091 [extracellular] + pmet_HMR_5285 [lysosome] -> 142 ADP [lysosome] + 21 alanine [lysosome] + 20 arginine [lysosome] + 11 asparagine [lysosome] + 10 aspartate [lysosome] + 5 cysteine [lysosome] + 22 glutamate [lysosome] + 17 glutamine [lysosome] + 21 glycine [lysosome] + 6 histidine [lysosome] + 10 isoleucine [lysosome] + 31 leucine [lysosome] + 19 lysine [lysosome] + 12 methionine [lysosome] + 6 phenylalanine [lysosome] + 142 Pi [lysosome] + 12 proline [lysosome] + 20 serine [lysosome] + 12 threonine [lysosome] + 5 tryptophan [lysosome] + 4 tyrosine [lysosome] + 21 valine [lysosome]

521. (arm)
   96 ATP + GM2A + 96 H2O -> pmet_HMR_5286  (lysosome)
   Genes: CTSA or LGMN or CTSH or CTSC or CTSD or CTSL or CTSV or CTSB or TPP1 or CTSE

522. (No1)
   1.56318e-07 prot_P10619 [extracellular] + pmet_HMR_5286 [lysosome] -> 96 ADP [lysosome] + 10 alanine [lysosome] + 4 arginine [lysosome] + 3 asparagine [lysosome] + 9 aspartate [lysosome] + 8 cysteine [lysosome] + 11 glutamate [lysosome] + 4 glutamine [lysosome] + 13 glycine [lysosome] + 3 histidine [lysosome] + 12 isoleucine [lysosome] + 28 leucine [lysosome] + 11 lysine [lysosome] + 4 methionine [lysosome] + 5 phenylalanine [lysosome] + 96 Pi [lysosome] + 19 proline [lysosome] + 20 serine [lysosome] + 10 threonine [lysosome] + 3 tryptophan [lysosome] + 4 tyrosine [lysosome] + 12 valine [lysosome]

523. (No2)
   6.03865e-06 prot_Q99538 [extracellular] + pmet_HMR_5286 [lysosome] -> 96 ADP [lysosome] + 10 alanine [lysosome] + 4 arginine [lysosome] + 3 asparagine [lysosome] + 9 aspartate [lysosome] + 8 cysteine [lysosome] + 11 glutamate [lysosome] + 4 glutamine [lysosome] + 13 glycine [lysosome] + 3 histidine [lysosome] + 12 isoleucine [lysosome] + 28 leucine [lysosome] + 11 lysine [lysosome] + 4 methionine [lysosome] + 5 phenylalanine [lysosome] + 96 Pi [lysosome] + 19 proline [lysosome] + 20 serine [lysosome] + 10 threonine [lysosome] + 3 tryptophan [lysosome] + 4 tyrosine [lysosome] + 12 valine [lysosome]

524. (No3)
   0.000109794 prot_P09668 [extracellular] + pmet_HMR_5286 [lysosome] -> 96 ADP [lysosome] + 10 alanine [lysosome] + 4 arginine [lysosome] + 3 asparagine [lysosome] + 9 aspartate [lysosome] + 8 cysteine [lysosome] + 11 glutamate [lysosome] + 4 glutamine [lysosome] + 13 glycine [lysosome] + 3 histidine [lysosome] + 12 isoleucine [lysosome] + 28 leucine [lysosome] + 11 lysine [lysosome] + 4 methionine [lysosome] + 5 phenylalanine [lysosome] + 96 Pi [lysosome] + 19 proline [lysosome] + 20 serine [lysosome] + 10 threonine [lysosome] + 3 tryptophan [lysosome] + 4 tyrosine [lysosome] + 12 valine [lysosome]

525. (No4)
   9.48047e-07 prot_P53634 [extracellular] + pmet_HMR_5286 [lysosome] -> 96 ADP [lysosome] + 10 alanine [lysosome] + 4 arginine [lysosome] + 3 asparagine [lysosome] + 9 aspartate [lysosome] + 8 cysteine [lysosome] + 11 glutamate [lysosome] + 4 glutamine [lysosome] + 13 glycine [lysosome] + 3 histidine [lysosome] + 12 isoleucine [lysosome] + 28 leucine [lysosome] + 11 lysine [lysosome] + 4 methionine [lysosome] + 5 phenylalanine [lysosome] + 96 Pi [lysosome] + 19 proline [lysosome] + 20 serine [lysosome] + 10 threonine [lysosome] + 3 tryptophan [lysosome] + 4 tyrosine [lysosome] + 12 valine [lysosome]

526. (No5)
   8.84643e-06 prot_P07339 [extracellular] + pmet_HMR_5286 [lysosome] -> 96 ADP [lysosome] + 10 alanine [lysosome] + 4 arginine [lysosome] + 3 asparagine [lysosome] + 9 aspartate [lysosome] + 8 cysteine [lysosome] + 11 glutamate [lysosome] + 4 glutamine [lysosome] + 13 glycine [lysosome] + 3 histidine [lysosome] + 12 isoleucine [lysosome] + 28 leucine [lysosome] + 11 lysine [lysosome] + 4 methionine [lysosome] + 5 phenylalanine [lysosome] + 96 Pi [lysosome] + 19 proline [lysosome] + 20 serine [lysosome] + 10 threonine [lysosome] + 3 tryptophan [lysosome] + 4 tyrosine [lysosome] + 12 valine [lysosome]

527. (No6)
   5.55556e-06 prot_P07711 [extracellular] + pmet_HMR_5286 [lysosome] -> 96 ADP [lysosome] + 10 alanine [lysosome] + 4 arginine [lysosome] + 3 asparagine [lysosome] + 9 aspartate [lysosome] + 8 cysteine [lysosome] + 11 glutamate [lysosome] + 4 glutamine [lysosome] + 13 glycine [lysosome] + 3 histidine [lysosome] + 12 isoleucine [lysosome] + 28 leucine [lysosome] + 11 lysine [lysosome] + 4 methionine [lysosome] + 5 phenylalanine [lysosome] + 96 Pi [lysosome] + 19 proline [lysosome] + 20 serine [lysosome] + 10 threonine [lysosome] + 3 tryptophan [lysosome] + 4 tyrosine [lysosome] + 12 valine [lysosome]

528. (No7)
   1.78063e-06 prot_O60911 [extracellular] + pmet_HMR_5286 [lysosome] -> 96 ADP [lysosome] + 10 alanine [lysosome] + 4 arginine [lysosome] + 3 asparagine [lysosome] + 9 aspartate [lysosome] + 8 cysteine [lysosome] + 11 glutamate [lysosome] + 4 glutamine [lysosome] + 13 glycine [lysosome] + 3 histidine [lysosome] + 12 isoleucine [lysosome] + 28 leucine [lysosome] + 11 lysine [lysosome] + 4 methionine [lysosome] + 5 phenylalanine [lysosome] + 96 Pi [lysosome] + 19 proline [lysosome] + 20 serine [lysosome] + 10 threonine [lysosome] + 3 tryptophan [lysosome] + 4 tyrosine [lysosome] + 12 valine [lysosome]

529. (No8)
   7.63126e-07 prot_P07858 [extracellular] + pmet_HMR_5286 [lysosome] -> 96 ADP [lysosome] + 10 alanine [lysosome] + 4 arginine [lysosome] + 3 asparagine [lysosome] + 9 aspartate [lysosome] + 8 cysteine [lysosome] + 11 glutamate [lysosome] + 4 glutamine [lysosome] + 13 glycine [lysosome] + 3 histidine [lysosome] + 12 isoleucine [lysosome] + 28 leucine [lysosome] + 11 lysine [lysosome] + 4 methionine [lysosome] + 5 phenylalanine [lysosome] + 96 Pi [lysosome] + 19 proline [lysosome] + 20 serine [lysosome] + 10 threonine [lysosome] + 3 tryptophan [lysosome] + 4 tyrosine [lysosome] + 12 valine [lysosome]

530. (No9)
   6.66773e-06 prot_Q5IS74 [extracellular] + pmet_HMR_5286 [lysosome] -> 96 ADP [lysosome] + 10 alanine [lysosome] + 4 arginine [lysosome] + 3 asparagine [lysosome] + 9 aspartate [lysosome] + 8 cysteine [lysosome] + 11 glutamate [lysosome] + 4 glutamine [lysosome] + 13 glycine [lysosome] + 3 histidine [lysosome] + 12 isoleucine [lysosome] + 28 leucine [lysosome] + 11 lysine [lysosome] + 4 methionine [lysosome] + 5 phenylalanine [lysosome] + 96 Pi [lysosome] + 19 proline [lysosome] + 20 serine [lysosome] + 10 threonine [lysosome] + 3 tryptophan [lysosome] + 4 tyrosine [lysosome] + 12 valine [lysosome]

531. (No10)
   7.71605e-07 prot_P14091 [extracellular] + pmet_HMR_5286 [lysosome] -> 96 ADP [lysosome] + 10 alanine [lysosome] + 4 arginine [lysosome] + 3 asparagine [lysosome] + 9 aspartate [lysosome] + 8 cysteine [lysosome] + 11 glutamate [lysosome] + 4 glutamine [lysosome] + 13 glycine [lysosome] + 3 histidine [lysosome] + 12 isoleucine [lysosome] + 28 leucine [lysosome] + 11 lysine [lysosome] + 4 methionine [lysosome] + 5 phenylalanine [lysosome] + 96 Pi [lysosome] + 19 proline [lysosome] + 20 serine [lysosome] + 10 threonine [lysosome] + 3 tryptophan [lysosome] + 4 tyrosine [lysosome] + 12 valine [lysosome]

532. (arm)
   apocytochrome-C + 162 ATP + 162 H2O -> pmet_HMR_5287  (lysosome)
   Genes: CTSA or LGMN or CTSH or CTSC or CTSD or CTSL or CTSV or CTSB or TPP1 or CTSE

533. (No1)
   1.56318e-07 prot_P10619 [extracellular] + pmet_HMR_5287 [lysosome] -> 162 ADP [lysosome] + 38 alanine [lysosome] + 23 arginine [lysosome] + 5 asparagine [lysosome] + 14 aspartate [lysosome] + 6 cysteine [lysosome] + 15 glutamate [lysosome] + 7 glutamine [lysosome] + 28 glycine [lysosome] + 10 histidine [lysosome] + 6 isoleucine [lysosome] + 37 leucine [lysosome] + 14 lysine [lysosome] + 14 methionine [lysosome] + 10 phenylalanine [lysosome] + 162 Pi [lysosome] + 26 proline [lysosome] + 25 serine [lysosome] + 10 threonine [lysosome] + 3 tryptophan [lysosome] + 14 tyrosine [lysosome] + 20 valine [lysosome]

534. (No2)
   6.03865e-06 prot_Q99538 [extracellular] + pmet_HMR_5287 [lysosome] -> 162 ADP [lysosome] + 38 alanine [lysosome] + 23 arginine [lysosome] + 5 asparagine [lysosome] + 14 aspartate [lysosome] + 6 cysteine [lysosome] + 15 glutamate [lysosome] + 7 glutamine [lysosome] + 28 glycine [lysosome] + 10 histidine [lysosome] + 6 isoleucine [lysosome] + 37 leucine [lysosome] + 14 lysine [lysosome] + 14 methionine [lysosome] + 10 phenylalanine [lysosome] + 162 Pi [lysosome] + 26 proline [lysosome] + 25 serine [lysosome] + 10 threonine [lysosome] + 3 tryptophan [lysosome] + 14 tyrosine [lysosome] + 20 valine [lysosome]

535. (No3)
   0.000109794 prot_P09668 [extracellular] + pmet_HMR_5287 [lysosome] -> 162 ADP [lysosome] + 38 alanine [lysosome] + 23 arginine [lysosome] + 5 asparagine [lysosome] + 14 aspartate [lysosome] + 6 cysteine [lysosome] + 15 glutamate [lysosome] + 7 glutamine [lysosome] + 28 glycine [lysosome] + 10 histidine [lysosome] + 6 isoleucine [lysosome] + 37 leucine [lysosome] + 14 lysine [lysosome] + 14 methionine [lysosome] + 10 phenylalanine [lysosome] + 162 Pi [lysosome] + 26 proline [lysosome] + 25 serine [lysosome] + 10 threonine [lysosome] + 3 tryptophan [lysosome] + 14 tyrosine [lysosome] + 20 valine [lysosome]

536. (No4)
   9.48047e-07 prot_P53634 [extracellular] + pmet_HMR_5287 [lysosome] -> 162 ADP [lysosome] + 38 alanine [lysosome] + 23 arginine [lysosome] + 5 asparagine [lysosome] + 14 aspartate [lysosome] + 6 cysteine [lysosome] + 15 glutamate [lysosome] + 7 glutamine [lysosome] + 28 glycine [lysosome] + 10 histidine [lysosome] + 6 isoleucine [lysosome] + 37 leucine [lysosome] + 14 lysine [lysosome] + 14 methionine [lysosome] + 10 phenylalanine [lysosome] + 162 Pi [lysosome] + 26 proline [lysosome] + 25 serine [lysosome] + 10 threonine [lysosome] + 3 tryptophan [lysosome] + 14 tyrosine [lysosome] + 20 valine [lysosome]

537. (No5)
   8.84643e-06 prot_P07339 [extracellular] + pmet_HMR_5287 [lysosome] -> 162 ADP [lysosome] + 38 alanine [lysosome] + 23 arginine [lysosome] + 5 asparagine [lysosome] + 14 aspartate [lysosome] + 6 cysteine [lysosome] + 15 glutamate [lysosome] + 7 glutamine [lysosome] + 28 glycine [lysosome] + 10 histidine [lysosome] + 6 isoleucine [lysosome] + 37 leucine [lysosome] + 14 lysine [lysosome] + 14 methionine [lysosome] + 10 phenylalanine [lysosome] + 162 Pi [lysosome] + 26 proline [lysosome] + 25 serine [lysosome] + 10 threonine [lysosome] + 3 tryptophan [lysosome] + 14 tyrosine [lysosome] + 20 valine [lysosome]

538. (No6)
   5.55556e-06 prot_P07711 [extracellular] + pmet_HMR_5287 [lysosome] -> 162 ADP [lysosome] + 38 alanine [lysosome] + 23 arginine [lysosome] + 5 asparagine [lysosome] + 14 aspartate [lysosome] + 6 cysteine [lysosome] + 15 glutamate [lysosome] + 7 glutamine [lysosome] + 28 glycine [lysosome] + 10 histidine [lysosome] + 6 isoleucine [lysosome] + 37 leucine [lysosome] + 14 lysine [lysosome] + 14 methionine [lysosome] + 10 phenylalanine [lysosome] + 162 Pi [lysosome] + 26 proline [lysosome] + 25 serine [lysosome] + 10 threonine [lysosome] + 3 tryptophan [lysosome] + 14 tyrosine [lysosome] + 20 valine [lysosome]

539. (No7)
   1.78063e-06 prot_O60911 [extracellular] + pmet_HMR_5287 [lysosome] -> 162 ADP [lysosome] + 38 alanine [lysosome] + 23 arginine [lysosome] + 5 asparagine [lysosome] + 14 aspartate [lysosome] + 6 cysteine [lysosome] + 15 glutamate [lysosome] + 7 glutamine [lysosome] + 28 glycine [lysosome] + 10 histidine [lysosome] + 6 isoleucine [lysosome] + 37 leucine [lysosome] + 14 lysine [lysosome] + 14 methionine [lysosome] + 10 phenylalanine [lysosome] + 162 Pi [lysosome] + 26 proline [lysosome] + 25 serine [lysosome] + 10 threonine [lysosome] + 3 tryptophan [lysosome] + 14 tyrosine [lysosome] + 20 valine [lysosome]

540. (No8)
   7.63126e-07 prot_P07858 [extracellular] + pmet_HMR_5287 [lysosome] -> 162 ADP [lysosome] + 38 alanine [lysosome] + 23 arginine [lysosome] + 5 asparagine [lysosome] + 14 aspartate [lysosome] + 6 cysteine [lysosome] + 15 glutamate [lysosome] + 7 glutamine [lysosome] + 28 glycine [lysosome] + 10 histidine [lysosome] + 6 isoleucine [lysosome] + 37 leucine [lysosome] + 14 lysine [lysosome] + 14 methionine [lysosome] + 10 phenylalanine [lysosome] + 162 Pi [lysosome] + 26 proline [lysosome] + 25 serine [lysosome] + 10 threonine [lysosome] + 3 tryptophan [lysosome] + 14 tyrosine [lysosome] + 20 valine [lysosome]

541. (No9)
   6.66773e-06 prot_Q5IS74 [extracellular] + pmet_HMR_5287 [lysosome] -> 162 ADP [lysosome] + 38 alanine [lysosome] + 23 arginine [lysosome] + 5 asparagine [lysosome] + 14 aspartate [lysosome] + 6 cysteine [lysosome] + 15 glutamate [lysosome] + 7 glutamine [lysosome] + 28 glycine [lysosome] + 10 histidine [lysosome] + 6 isoleucine [lysosome] + 37 leucine [lysosome] + 14 lysine [lysosome] + 14 methionine [lysosome] + 10 phenylalanine [lysosome] + 162 Pi [lysosome] + 26 proline [lysosome] + 25 serine [lysosome] + 10 threonine [lysosome] + 3 tryptophan [lysosome] + 14 tyrosine [lysosome] + 20 valine [lysosome]

542. (No10)
   7.71605e-07 prot_P14091 [extracellular] + pmet_HMR_5287 [lysosome] -> 162 ADP [lysosome] + 38 alanine [lysosome] + 23 arginine [lysosome] + 5 asparagine [lysosome] + 14 aspartate [lysosome] + 6 cysteine [lysosome] + 15 glutamate [lysosome] + 7 glutamine [lysosome] + 28 glycine [lysosome] + 10 histidine [lysosome] + 6 isoleucine [lysosome] + 37 leucine [lysosome] + 14 lysine [lysosome] + 14 methionine [lysosome] + 10 phenylalanine [lysosome] + 162 Pi [lysosome] + 26 proline [lysosome] + 25 serine [lysosome] + 10 threonine [lysosome] + 3 tryptophan [lysosome] + 14 tyrosine [lysosome] + 20 valine [lysosome]

543. (arm)
   175 ATP + glycogenin + 175 H2O -> pmet_HMR_5288  (cytosol)
   Genes: HACD1 or HACD2

544. (No1)
   pmet_HMR_5288 [cytosol] + 6.61376e-11 prot_B0YJ81 [extracellular] -> 175 ADP [cytosol] + 22 alanine [cytosol] + 12 arginine [cytosol] + 12 asparagine [cytosol] + 26 aspartate [cytosol] + 6 cysteine [cytosol] + 15 glutamate [cytosol] + 14 glutamine [cytosol] + 18 glycine [cytosol] + 9 histidine [cytosol] + 12 isoleucine [cytosol] + 39 leucine [cytosol] + 18 lysine [cytosol] + 8 methionine [cytosol] + 20 phenylalanine [cytosol] + 175 Pi [cytosol] + 15 proline [cytosol] + 31 serine [cytosol] + 25 threonine [cytosol] + 7 tryptophan [cytosol] + 13 tyrosine [cytosol] + 28 valine [cytosol]

545. (arm)
   alanine + GSH -> pmet_HMR_8769  (cytosol)
   Genes: GGT5 or GGT1 or GGT7

546. (arm)
   alanine + ATP + tRNA(ala) -> pmet_HMR_5131  (cytosol)
   Genes: AARS or AARS2

547. (arm)
   arginine + fumarate -> pmet_HMR_3813  (cytosol)
   Genes: ASL or CRCP

548. (arm)
   arginine + ATP + tRNA(arg) -> pmet_HMR_5132  (cytosol)
   Genes: RARS or RARS2

549. (arm)
   asparagine + ATP + tRNA(asn) -> pmet_HMR_5133  (cytosol)
   Genes: NARS or NARS2

550. (arm)
   aspartate + GTP + IMP -> pmet_HMR_4042  (cytosol)
   Genes: ADSS or ADSSL1

551. (No1)
   aspartate [cytosol] + ATP [cytosol] + glutamine [cytosol] + H2O [cytosol] + 0.000163399 prot_P08243 [extracellular] -> AMP [cytosol] + asparagine [cytosol] + glutamate [cytosol] + PPi [cytosol]
   Genes: ASNS

552. (arm)
   4-hydroxy-2-quinolinecarboxylic acid + glutamate + H2O -> pmet_HMR_4222  (cytosol)
   Genes: AADAT or KYAT3 or KYAT1

553. (arm)
   3-sulfopyruvate + glutamate -> pmet_HMR_8066  (cytosol)
   Genes: GOT1 or GOT2

554. (arm)
   ATP + cysteine + glutamate -> pmet_HMR_4324  (cytosol)
   Genes: GCLC or GCLM

555. (arm)
   ATP + glutamate + tRNA(glu) -> pmet_HMR_5137  (cytosol)
   Genes: EARS2 or EPRS

556. (reversible) (arm)
   glutamate + glycine + S-[2-carboxy-1-(1H-imidazol-4-yl)ethyl]-L-cysteine -> pmet_HMR_5336_REV  (cytosol)
   Genes: SIRT2 or SIRT6 or ACER3 or SIRT1 or SIRT5 or OARD1 or ACY3 or MACROD1 or NAAA or SIRT3 or WDYHV1 or NTAN1 or SIRT7

557. (reversible) (arm)
   glutamate + H2O + xanthurenate -> pmet_HMR_4246_REV  (cytosol)
   Genes: AADAT or KYAT3 or KYAT1

558. (reversible) (arm)
   glutamate + mercaptopyruvate -> pmet_HMR_3912_REV  (cytosol)
   Genes: GOT1 or GOT2

559. (reversible) (arm)
   glutamate + leukotriene D5 -> pmet_HMR_2556_REV  (cytosol)
   Genes: GGT5 or GGT1 or GGTLC2 or GGT7 or GGT2

560. (arm)
   aspartate + ATP + tRNA(asp) -> pmet_HMR_5134  (cytosol)
   Genes: DARS or DARS2

561. (arm)
   AKG + cysteine -> pmet_HMR_3912  (cytosol)
   Genes: GOT1 or GOT2

562. (arm)
   ATP + cysteine + tRNA(cys) -> pmet_HMR_5135  (cytosol)
   Genes: CARS or CARS2

563. (reversible) (arm)
   2 cysteine + NADP+ -> pmet_HMR_3995_REV  (cytosol)
   Genes: ATG9B or TXNRD2 or TXNRD3 or TXNRD1

564. (No1)
   ATP [cytosol] + glutamine [cytosol] + H2O [cytosol] + xanthosine-5-phosphate [cytosol] + 0.000645995 prot_P49915 [extracellular] -> AMP [cytosol] + glutamate [cytosol] + GMP [cytosol] + PPi [cytosol]
   Genes: GMPS

565. (arm)
   GMP + H2O -> pmet_HMR_4449  (cytosol)
   Genes: NT5C2 or NT5C3A or NT5C or NT5E or NT5C3B or RBAK

566. (No1)
   ATP [cytosol] + glutamine [cytosol] + H2O [cytosol] + N-formyl-GAR [cytosol] + 0.00555556 prot_O15067 [extracellular] -> 5-phosphoribosylformylglycinamidine [cytosol] + ADP [cytosol] + glutamate [cytosol] + Pi [cytosol]
   Genes: PFAS

567. (No1)
   2 ATP [cytosol] + glutamine [cytosol] + H+ [cytosol] + H2O [cytosol] + HCO3- [cytosol] + 2.22222e-07 prot_P27708 [extracellular] -> 2 ADP [cytosol] + carbamoyl-phosphate [cytosol] + glutamate [cytosol] + Pi [cytosol]
   Genes: CAD

568. (arm)
   ATP + glutamine + H2O + UTP -> pmet_HMR_4194  (cytosol)
   Genes: CTPS2 or CTPS1

569. (No1)
   ATP [cytosol] + deamido-NAD [cytosol] + glutamine [cytosol] + H2O [cytosol] + 9.57854e-05 prot_Q6IA69 [extracellular] -> AMP [cytosol] + glutamate [cytosol] + NAD+ [cytosol] + PPi [cytosol]
   Genes: NADSYN1

570. (arm)
   ATP + histidine + tRNA(his) -> pmet_HMR_5139  (cytosol)
   Genes: HARS2 or HARS

571. (arm)
   ATP + isoleucine + tRNA(ile) -> pmet_HMR_5140  (cytosol)
   Genes: IARS2 or IARS

572. (arm)
   ATP + leucine + tRNA(leu) -> pmet_HMR_5141  (cytosol)
   Genes: LARS2 or LARS

573. (arm)
   ATP + H2O + methionine -> pmet_HMR_3875  (cytosol)
   Genes: MAT2B or MAT1A or MAT2A

574. (arm)
   ATP + methionine + tRNA(met) -> pmet_HMR_5143  (cytosol)
   Genes: MARS or MARS2

575. (arm)
   ATP + phenylalanine + tRNA(phe) -> pmet_HMR_5145  (cytosol)
   Genes: FARSB or FARS2 or FARSA

576. (arm)
   AKG + O2 + proline -> pmet_HMR_4776  (cytosol)
   Genes: P4HA2 or P4HA1

577. (arm)
   ATP + proline + tRNA(pro) -> pmet_HMR_5146  (cytosol)
   Genes: EPRS or PARS2

578. (arm)
   serine -> pmet_HMR_3883  (cytosol)
   Genes: SDSL or SRR

579. (arm)
   serine -> pmet_HMR_4200  (cytosol)
   Genes: SDSL or SRR

580. (arm)
   ATP + serine + tRNA(ser) -> pmet_HMR_5147  (cytosol)
   Genes: SARS or SARS2

581. (arm)
   palmitoyl-CoA + serine -> pmet_HMR_0738  (cytosol)
   Genes: SPTLC1 or SPTLC2 or SPTLC3

582. (arm)
   ATP + threonine + tRNA(thr) -> pmet_HMR_5148  (cytosol)
   Genes: TARS or TARS2 or TARSL2

583. (arm)
   O2 + tryptophan -> pmet_HMR_4214  (cytosol)
   Genes: IDO1 or TDO2 or IDO2

584. (arm)
   ATP + tRNA(trp) + tryptophan -> pmet_HMR_5149  (cytosol)
   Genes: WARS2 or WARS

585. (arm)
   O2 + tetrahydrobiopterin + tryptophan -> pmet_HMR_4537  (cytosol)
   Genes: TPH1 or TPH2

586. (arm)
   AKG + tyrosine -> pmet_HMR_6768  (cytosol)
   Genes: GOT1 or GOT2 or TAT

587. (arm)
   ATP + tRNA(tyr) + tyrosine -> pmet_HMR_5130  (cytosol)
   Genes: YARS or YARS2

588. (arm)
   ATP + tRNA(val) + valine -> pmet_HMR_5150  (cytosol)
   Genes: VARS2 or VARS

589. (No2)
   pmet_HMR_5288 [cytosol] + 6.61376e-11 prot_Q6Y1H2 [extracellular] -> 175 ADP [cytosol] + 22 alanine [cytosol] + 12 arginine [cytosol] + 12 asparagine [cytosol] + 26 aspartate [cytosol] + 6 cysteine [cytosol] + 15 glutamate [cytosol] + 14 glutamine [cytosol] + 18 glycine [cytosol] + 9 histidine [cytosol] + 12 isoleucine [cytosol] + 39 leucine [cytosol] + 18 lysine [cytosol] + 8 methionine [cytosol] + 20 phenylalanine [cytosol] + 175 Pi [cytosol] + 15 proline [cytosol] + 31 serine [cytosol] + 25 threonine [cytosol] + 7 tryptophan [cytosol] + 13 tyrosine [cytosol] + 28 valine [cytosol]

590. (arm)
   CO2 + H2O -> pmet_HMR_5407  (extracellular)
   Genes: CA9 or CA14 or NAE1 or CA5BP1 [CA5B] or CA5A or CA13

591. (No1)
   pmet_HMR_5407 + 6.61376e-11 prot_Q16790 -> carbonate  (extracellular)

592. (reversible) (arm)
   carbonate -> pmet_HMR_5407_REV  (extracellular)
   Genes: CA9 or CA14 or NAE1 or CA5BP1 [CA5B] or CA5A or CA13

593. (reversible) (No1)
   6.61376e-11 prot_Q16790 + pmet_HMR_5407_REV -> CO2 + H2O  (extracellular)

594. (reversible) (No2)
   6.61376e-11 prot_Q9ULX7 + pmet_HMR_5407_REV -> CO2 + H2O  (extracellular)

595. (reversible) (No3)
   6.61376e-11 prot_Q13564 + pmet_HMR_5407_REV -> CO2 + H2O  (extracellular)

596. (reversible) (No4)
   6.61376e-11 prot_Q8WTZ4 + pmet_HMR_5407_REV -> CO2 + H2O  (extracellular)

597. (reversible) (No5)
   6.61376e-11 prot_P35218 + pmet_HMR_5407_REV -> CO2 + H2O  (extracellular)

598. (reversible) (No6)
   6.61376e-11 prot_Q8N1Q1 + pmet_HMR_5407_REV -> CO2 + H2O  (extracellular)

599. (No2)
   pmet_HMR_5407 + 6.61376e-11 prot_Q9ULX7 -> carbonate  (extracellular)

600. (No3)
   pmet_HMR_5407 + 6.61376e-11 prot_Q13564 -> carbonate  (extracellular)

601. (No4)
   6.61376e-11 prot_Q8WTZ4 + pmet_HMR_5407 -> carbonate  (extracellular)

602. (No5)
   6.61376e-11 prot_P35218 + pmet_HMR_5407 -> carbonate  (extracellular)

603. (No6)
   pmet_HMR_5407 + 6.61376e-11 prot_Q8N1Q1 -> carbonate  (extracellular)

604. (arm)
   H2O + PAPS -> pmet_HMR_4187  (cytosol)
   Genes: IMPAD1 or BPNT1

605. (arm)
   dimethylglycine + SAH -> pmet_HMR_4701  (cytosol)
   Genes: SARDH or DMGDH

606. (arm)
   CoA + GTP + itaconate -> pmet_HMR_8662  (mitochondria)
   Genes: SUCLA2 or SUCLG1 or SUCLG2

607. (arm)
   ADP + itaconyl-CoA + Pi -> pmet_HMR_8663  (mitochondria)
   Genes: SUCLA2 or SUCLG1 or SUCLG2

608. (arm)
   ADP + mesaconyl-CoA + Pi -> pmet_HMR_8667  (mitochondria)
   Genes: SUCLA2 or SUCLG1 or SUCLG2

609. (arm)
   CoA + GTP + mesaconate -> pmet_HMR_8668  (mitochondria)
   Genes: SUCLA2 or SUCLG1 or SUCLG2

610. (arm)
   isocitrate + NADP+ -> pmet_HMR_0710  (cytosol)
   Genes: IDH1 or IDH2

611. (arm)
   isocitrate + NAD+ -> pmet_HMR_3957  (mitochondria)
   Genes: IDH3G or IDH3B or IDH3A

612. (arm)
   isocitrate + NADP+ -> pmet_HMR_3958  (mitochondria)
   Genes: IDH1 or IDH2

613. (arm)
   oxalosuccinate -> pmet_HMR_4111  (cytosol)
   Genes: IDH1 or IDH2

614. (arm)
   oxalosuccinate -> pmet_HMR_4112  (mitochondria)
   Genes: IDH1 or IDH2

615. (arm)
   oxalosuccinate -> pmet_HMR_4113  (peroxisome)
   Genes: IDH1 or IDH2

616. (arm)
   CoA + GTP + succinate -> pmet_HMR_4147  (mitochondria)
   Genes: KANK1 or SUCLA2 or SUCLG1 or SUCLG2

617. (arm)
   ADP + Pi + succinyl-CoA -> pmet_HMR_4152  (mitochondria)
   Genes: SUCLA2 or SUCLG1 or SUCLG2

618. (arm)
   AKG + thiamin-PP -> pmet_HMR_4209  (mitochondria)
   Genes: OGDH or DHTKD1 or OGDHL

619. (arm)
   citrate -> pmet_HMR_4454  (cytosol)
   Genes: ACO1 or IREB2

620. (arm)
   citrate -> pmet_HMR_4456  (mitochondria)
   Genes: ACO2 or ACO1

621. (arm)
   cis-aconitate + H2O -> pmet_HMR_4458  (mitochondria)
   Genes: ACO2 or ACO1

622. (arm)
   H+ + NADPH + oxalosuccinate -> pmet_HMR_4585  (cytosol)
   Genes: IDH1 or IDH2

623. (arm)
   H+ + NADPH + oxalosuccinate -> pmet_HMR_4586  (mitochondria)
   Genes: IDH1 or IDH2

624. (arm)
   H+ + NADPH + oxalosuccinate -> pmet_HMR_4587  (peroxisome)
   Genes: IDH1 or IDH2

625. (arm)
   H+ + NADH + oxalosuccinate -> pmet_HMR_4588  (mitochondria)
   Genes: IDH1 or IDH2

626. (arm)
   cis-aconitate + H2O -> pmet_HMR_4589  (mitochondria)
   Genes: ACO2 or ACO1

627. (arm)
   fumarate + ubiquinol -> pmet_HMR_4652  (mitochondria)
   Genes: SDHA or SDHB or SDHC or SDHD

628. (arm)
   AKG + CoA + NAD+ -> pmet_HMR_5297  (mitochondria)
   Genes: DLD or OGDH or PDHX or DLST or DHTKD1 or OGDHL

629. (arm)
   AKG + lipoamide -> pmet_HMR_6411  (mitochondria)
   Genes: OGDH or DHTKD1 or OGDHL

630. (arm)
   3-carboxy-1-hydroxypropyl-ThPP + lipoamide -> pmet_HMR_6413  (mitochondria)
   Genes: OGDH or DHTKD1 or OGDHL

631. (arm)
   FADH2 + fumarate -> pmet_HMR_8743  (mitochondria)
   Genes: SDHA or SDHB or SDHC or SDHD

632. (arm)
   D-xylulose-1-phosphate -> pmet_HMR_8773  (cytosol)
   Genes: ALDOC or ALDOA

633. (arm)
   glycolaldehyde + H2O + NAD+ -> pmet_HMR_8775  (cytosol)
   Genes: ALDH3B1 or ALDH3A2 or ALDH3A1 or ALDH9A1 or ALDH7A1

634. (arm)
   glycolaldehyde + H2O + NAD+ -> pmet_HMR_8778  (mitochondria)
   Genes: ALDH3A2 or ALDH2 or ALDH1B1 or ALDH9A1 or ALDH7A1

635. (arm)
   glyoxalate + H2O + NAD+ -> pmet_HMR_8780  (cytosol)
   Genes: LDHB or UEVLD or LDHD

636. (arm)
   H2O + PPi -> pmet_HMR_3975  (endoplasmic reticulum)
   Genes: LHPP or PPA2 or PRUNE1 or PPA1

637. (arm)
   H2O + PPi -> pmet_HMR_3977  (cytosol)
   Genes: LHPP or PPA2 or PRUNE1 or PPA1

638. (arm)
   H2O + PPi -> pmet_HMR_3979  (peroxisome)
   Genes: LHPP or PPA2 or PRUNE1 or PPA1

639. (arm)
   FADH2 + ubiquinone -> pmet_HMR_6911  (mitochondria)
   Genes: ETFB or ETFA or SDHC or ETFDH

640. (arm)
   H2O + PPi -> pmet_HMR_6912  (mitochondria)
   Genes: LHPP or PPA2 or PRUNE1 or PPA1

641. (arm)
   4 ferrocytochrome C + 8 H+ + O2 -> pmet_HMR_6914  (mitochondria)
   Genes: COX15 or COX6A1 or COX7A2 or COX7A2L or COX6B1 or COX7C or COX4I1 or COX7B or COX5B or COX17 or COX6C or COX8A or COX5A or MT-CO2 or MT-CO1 or MT-CO3

642. (arm)
   2 ferricytochrome C + 2 H+ + ubiquinol -> pmet_HMR_6918  (mitochondria)
   Genes: UQCRC1 or UQCR11 or UQCRC2 or UQCRB or UQCRQ or UQCRFS1 or UQCRH or CYC1 or UQCR10 or MT-CYB

643. (arm)
   5 H+ + NADH + ubiquinone -> pmet_HMR_6921  (mitochondria)
   Genes: NDUFAB1 or NDUFS1 or NDUFB4 or NDUFB2 or NDUFB7 or EARS2 or NDUFC1 or NDUFS8 or IK or NDUFS7 or NDUFB3 or NDUFA8 or NDUFA1 or NDUFA5 or NDUFA10 or NDUFA2 or NDUFB5 or NDUFA9 or NDUFB10 or NDUFS6 or NDUFB11 or NDUFB9 or NDUFC2 or NDUFS2 or NDUFV3 or NDUFS4 or NDUFB6 or NDUFB8 or NDUFV1 or NDUFS5 or NDUFA3 or NDUFA11 or NDUFV2 or NDUFB1 or NDUFA12 or NDUFA6 or NDUFA13 or NDUFA4 or MT-ND6 or MT-ND2 or MT-ND5 or MT-ND3 or MT-ND4 or MT-ND1 or MT-ND4L or NDUFS3

644. (arm)
   2 H+ + 2 O2- -> pmet_HMR_3960  (cytosol)
   Genes: SOD2 or SOD1

645. (arm)
   AMP + butyryl-CoA + PPi -> pmet_HMR_0156  (cytosol)
   Genes: ACSM3 or ACSM2B or ACSM2A

646. (arm)
   AMP + pentanoyl-CoA + PPi -> pmet_HMR_0165  (cytosol)
   Genes: ACSM3 or ACSM2B or ACSM2A

647. (arm)
   AMP + hexanoyl-CoA + PPi -> pmet_HMR_0168  (cytosol)
   Genes: ACSM3 or ACSM2B or ACSM2A

648. (arm)
   AMP + heptanoyl-CoA + PPi -> pmet_HMR_0171  (cytosol)
   Genes: ACSM3 or ACSM2B or ACSM2A

649. (arm)
   AMP + octanoyl-CoA + PPi -> pmet_HMR_0174  (cytosol)
   Genes: ACSM3 or ACSM2B or ACSM2A

650. (arm)
   AMP + nonanoyl-CoA + PPi -> pmet_HMR_0177  (cytosol)
   Genes: ACSM3 or ACSM2B or ACSM2A

651. (arm)
   AMP + decanoyl-CoA + PPi -> pmet_HMR_0180  (cytosol)
   Genes: ACSM3 or ACSM2B or ACSM2A

652. (arm)
   AMP + PPi + undecanoyl-CoA -> pmet_HMR_0184  (cytosol)
   Genes: ACSM3 or ACSM2B or ACSM2A

653. (arm)
   AMP + lauroyl-CoA + PPi -> pmet_HMR_0188  (cytosol)
   Genes: ACSL4 or ACSL3 or SLC27A2 or ACSL1 or ACSL6 or ACSL5

654. (arm)
   AMP + PPi + tridecanoyl-CoA -> pmet_HMR_0192  (cytosol)
   Genes: ACSL4 or ACSL3 or SLC27A2 or ACSL1 or ACSL6 or ACSL5

655. (arm)
   AMP + myristoyl-CoA + PPi -> pmet_HMR_0196  (cytosol)
   Genes: ACSL4 or ACSL3 or SLC27A2 or ACSL1 or ACSL6 or ACSL5

656. (arm)
   (9E)-tetradecenoic acid + ATP + CoA -> pmet_HMR_0200  (cytosol)
   Genes: ACSL4 or ACSL3 or SLC27A2 or ACSL1 or ACSL6 or ACSL5

657. (arm)
   (7Z)-tetradecenoic acid + ATP + CoA -> pmet_HMR_0204  (cytosol)
   Genes: ACSL4 or ACSL3 or SLC27A2 or ACSL1 or ACSL6 or ACSL5

658. (arm)
   5-tetradecenoyl-CoA + AMP + PPi -> pmet_HMR_0209  (cytosol)
   Genes: ACSL4 or ACSL3 or SLC27A2 or ACSL1 or ACSL6 or ACSL5

659. (arm)
   AMP + pentadecanoyl-CoA + PPi -> pmet_HMR_0213  (cytosol)
   Genes: ACSL4 or ACSL3 or SLC27A2 or ACSL1 or ACSL6 or ACSL5

660. (arm)
   AMP + palmitoyl-CoA + PPi -> pmet_HMR_0217  (cytosol)
   Genes: ACSL4 or ACSL3 or SLC27A2 or ACSL1 or ACSL6 or ACSL5

661. (arm)
   AMP + palmitoleoyl-CoA + PPi -> pmet_HMR_0226  (cytosol)
   Genes: ACSL4 or ACSL3 or SLC27A2 or ACSL1 or ACSL6 or ACSL5

662. (arm)
   7-hexadecenoyl-CoA + AMP + PPi -> pmet_HMR_0233  (cytosol)
   Genes: ACSL4 or ACSL3 or SLC27A2 or ACSL1 or ACSL6 or ACSL5

663. (arm)
   AMP + heptadecanoyl-CoA + PPi -> pmet_HMR_0237  (cytosol)
   Genes: ACSL4 or ACSL3 or SLC27A2 or ACSL1 or ACSL6 or ACSL5

664. (arm)
   (10Z)-heptadecenoic acid + ATP + CoA -> pmet_HMR_0241  (cytosol)
   Genes: ACSL4 or ACSL3 or SLC27A2 or ACSL1 or ACSL6 or ACSL5

665. (arm)
   9-heptadecenoyl-CoA + AMP + PPi -> pmet_HMR_0245  (cytosol)
   Genes: ACSL4 or ACSL3 or SLC27A2 or ACSL1 or ACSL6 or ACSL5

666. (arm)
   AMP + PPi + stearoyl-CoA -> pmet_HMR_0249  (cytosol)
   Genes: ACSL4 or ACOT2 or ACSL3 or SLC27A2 or ACSL1 or ACSL6 or ACSL5

667. (arm)
   (13Z)-octadecenoic acid + ATP + CoA -> pmet_HMR_0255  (cytosol)
   Genes: ACSL4 or ACSL3 or SLC27A2 or ACSL1 or ACSL6 or ACSL5

668. (arm)
   AMP + cis-vaccenoyl-CoA + PPi -> pmet_HMR_0259  (cytosol)
   Genes: ACSL4 or ACSL3 or SLC27A2 or ACSL1 or ACSL6 or ACSL5

669. (arm)
   ATP + CoA + oleate -> pmet_HMR_0263  (cytosol)
   Genes: ACSL4 or ACSL3 or SLC27A2 or ACSL1 or ACSL6 or ACSL5

670. (arm)
   (9E)-octadecenoyl-CoA + AMP + PPi -> pmet_HMR_0267  (cytosol)
   Genes: ACSL4 or ACSL3 or SLC27A2 or ACSL1 or ACSL6 or ACSL5

671. (arm)
   (13Z)-octadecenoyl-CoA + AMP + PPi -> pmet_HMR_0271  (cytosol)
   Genes: ACSL4 or ACSL3 or SLC27A2 or ACSL1 or ACSL6 or ACSL5

672. (arm)
   (6Z,9Z)-octadecadienoic acid + ATP + CoA -> pmet_HMR_0275  (cytosol)
   Genes: ACSL4 or ACSL3 or SLC27A2 or ACSL1 or ACSL6 or ACSL5

673. (arm)
   AMP + nonadecanoyl-CoA + PPi -> pmet_HMR_0279  (cytosol)
   Genes: ACSL4 or ACSL3 or SLC27A2 or ACSL1 or ACSL6 or ACSL5

674. (arm)
   AMP + eicosanoyl-CoA + PPi -> pmet_HMR_0283  (cytosol)
   Genes: ACSL4 or ACSL3 or SLC27A2 or ACSL1 or ACSL6 or ACSL5

675. (arm)
   (13Z)-eicosenoic acid + ATP + CoA -> pmet_HMR_0289  (cytosol)
   Genes: ACSL4 or ACSL3 or SLC27A2 or ACSL1 or ACSL6 or ACSL5

676. (arm)
   (11Z)-eicosenoyl-CoA + AMP + PPi -> pmet_HMR_0293  (cytosol)
   Genes: ACSL4 or ACSL3 or SLC27A2 or ACSL1 or ACSL6 or ACSL5

677. (arm)
   9-eicosenoic acid + ATP + CoA -> pmet_HMR_0297  (cytosol)
   Genes: ACSL4 or ACSL3 or SLC27A2 or ACSL1 or ACSL6 or ACSL5

678. (arm)
   (8Z,11Z)-eicosadienoyl-CoA + AMP + PPi -> pmet_HMR_0301  (cytosol)
   Genes: ACSL4 or ACSL3 or SLC27A2 or ACSL1 or ACSL6 or ACSL5

679. (arm)
   (5Z,8Z,11Z)-eicosatrienoyl-CoA + AMP + PPi -> pmet_HMR_0305  (cytosol)
   Genes: ACSL4 or ACSL3 or SLC27A2 or ACSL1 or ACSL6 or ACSL5

680. (arm)
   AMP + heneicosanoyl-CoA + PPi -> pmet_HMR_0309  (cytosol)
   Genes: ACSL4 or ACSL3 or SLC27A2 or ACSL1 or ACSL6 or ACSL5

681. (arm)
   AMP + docosanoyl-CoA + PPi -> pmet_HMR_0313  (cytosol)
   Genes: ACSL4 or ACSL3 or SLC27A2 or ACSL1 or ACSL6 or ACSL5

682. (arm)
   (13Z)-docosenoyl-CoA + AMP + PPi -> pmet_HMR_0319  (cytosol)
   Genes: ACSL4 or ACSL3 or SLC27A2 or ACSL1 or ACSL6 or ACSL5

683. (arm)
   (11Z)-docosenoyl-CoA + AMP + PPi -> pmet_HMR_0323  (cytosol)
   Genes: ACSL4 or ACSL3 or SLC27A2 or ACSL1 or ACSL6 or ACSL5

684. (arm)
   AMP + PPi + tricosanoyl-CoA -> pmet_HMR_0327  (cytosol)
   Genes: ACSL4 or ACSL3 or SLC27A2 or ACSL1 or ACSL6 or ACSL5

685. (arm)
   AMP + PPi + tetracosanoyl-CoA -> pmet_HMR_0331  (cytosol)
   Genes: ACSL4 or ACSL3 or SLC27A2 or ACSL1 or ACSL6 or ACSL5

686. (arm)
   (15Z)-tetracosenoyl-CoA + AMP + PPi -> pmet_HMR_0337  (cytosol)
   Genes: ACSL4 or ACSL3 or SLC27A2 or ACSL1 or ACSL6 or ACSL5